Nitrogen metabolism in Saccharomyces cerevisiae S288C
Subsystem of RBA model of The Consensus Genome-Scale Metabolic Model of Yeast (SchubertP/DeleteriousGenes), a genome-scale metabolic model of Saccharomyces cerevisiae S288C. It holds 7 reactions and 3 genes.

reaction | equation | compartment | EC | gene rule | PMID
bicarbonate formation | carbon dioxide + H2O + rev efficiency HCO3E_enzyme ⇌ bicarbonate + H+ + fwd efficiency HCO3E_enzyme | cytoplasm | 4.2.1.1 | NCE103 | -
bicarbonate formation | carbon dioxide + H2O ⇌ bicarbonate + H+ | extracellular | 4.2.1.1 | - | -
bicarbonate formation | carbon dioxide [mitochondrion] + H2O [mitochondrion] + rev efficiency HCO3Em_enzyme [cytoplasm] ⇌ bicarbonate [mitochondrion] + H+ [mitochondrion] + fwd efficiency HCO3Em_enzyme [cytoplasm] | several | 4.2.1.1 | NCE103 | -
bicarbonate formation | carbon dioxide [nucleus] + H2O [nucleus] + rev efficiency HCO3En_enzyme [cytoplasm] ⇌ bicarbonate [nucleus] + H+ [nucleus] + fwd efficiency HCO3En_enzyme [cytoplasm] | several | 4.2.1.1 | NCE103 | -
nitric oxide, NADH2:oxygen oxidoreductase | NADH + 2 oxygen + 2 nitric oxide → H+ + NAD + 2 nitrate + fwd efficiency NODOx_enzyme | cytoplasm | 1.14.12.17 | YHB1 | -
nitric oxide, NADPH2:oxygen oxidoreductase | NADPH + 2 oxygen + 2 nitric oxide → H+ + NADP(+) + 2 nitrate + fwd efficiency NODOy_enzyme | cytoplasm | 1.14.12.17 | YHB1 | -
ethylnitronate:oxygen 2-oxidoreductase (nitrite-forming) | FMNH2 + oxygen + Ethylnitronate + rev efficiency r_4273_enzyme ⇌ acetaldehyde + FMN + H2O + H+ + Nitrite + fwd efficiency r_4273_enzyme | cytoplasm | 1.13.12.16 | YJR149W | -

Genes: NCE103, YHB1, YJR149W